946 (emmaatlls/git_repository_emma): Xenobiotic tolerance
Organism: an organism or community that the file does not name
11 reactions and 5 genes.
The model file names no subsystems; reactions are grouped by the subsystem or pathway that their identifiers have in BiGG, VMH, KEGG or MetaCyc, so a group may be only a fragment of its pathway.

reaction | equation | compartment | EC | gene rule | PMID
TNT nitroreductase 4 Hydroxylamino 2 6 dinitrotoluene | H+ + 2 NADPH + 2 4 6 Trinitrotoluene => 4 Hydroxylamino 2 6 dinitrotoluene + H2O + 2 NADP+ | cytosol | - | DJGOON_01526 or DJGOON_01831 | -
2 4 6 dinitrotoluene meisenheimer dihydrideTNT derived hydroxylamines condensation | 4 Hydroxylamino 2 6 dinitrotoluene + 2 4 6 trinitrotoluene Meisenheimer dihydride complex => N N bis 3 5 dinitrotolyl amine + H2O + Nitrite | cytosol | - | none (spontaneous) | -
N N bis 3 5 dinitrotolyl  amine extrusion pump | N N bis 3 5 dinitrotolyl amine [cytosol] + H+ [periplasm] => N N bis 3 5 dinitrotolyl amine [extracellular space] + H+ [cytosol] | several | - | DJGOON_02576 and DJGOON_04279 and DJGOON_04280 | -
TNT nitroreductase 4 Hydroxylamino 2 6 dinitrotoluene | H+ + 2 NADH + 2 4 6 Trinitrotoluene => 4 Hydroxylamino 2 6 dinitrotoluene + H2O + 2 NAD+ | cytosol | - | DJGOON_01831 | -
TNT nitroreductase 2 Hydroxylamino 4 6 dinitrotoluene | H+ + 2 NADPH + 2 4 6 Trinitrotoluene => 2 Hydroxylamino 4 6 dinitrotoluene + H2O + 2 NADP+ | cytosol | - | DJGOON_01526 or DJGOON_01831 | -
2 4 6 dinitrotoluene meisenheimer dihydrideTNT derived hydroxylamines condensation | 2 Hydroxylamino 4 6 dinitrotoluene + 2 4 6 trinitrotoluene Meisenheimer dihydride complex => N 2 methyl 3 5 dinitrophenyl 4 methyl 3 5 dinitroaniline + H2O + Nitrite | cytosol | - | none (spontaneous) | -
N  2 methyl 3 5 dinitrophenyl  4 methyl 3 5 dinitroaniline extrusion pump | N 2 methyl 3 5 dinitrophenyl 4 methyl 3 5 dinitroaniline [cytosol] + H+ [periplasm] => N 2 methyl 3 5 dinitrophenyl 4 methyl 3 5 dinitroaniline [extracellular space] + H+ [cytosol] | several | - | DJGOON_02576 and DJGOON_04279 and DJGOON_04280 | -
TNT nitroreductase 2 Hydroxylamino 4 6 dinitrotoluene | H+ + 2 NADH + 2 4 6 Trinitrotoluene => 2 Hydroxylamino 4 6 dinitrotoluene + H2O + 2 NAD+ | cytosol | - | DJGOON_01831 | -
TNT nitroreductase Meisenheimer monohydride complex forming | H+ + NADPH + 2 2 4 6 Trinitrotoluene => NADP+ + 2 2 4 6 Trinitrotoluene Meisenheimer monohydride complex | cytosol | - | DJGOON_01831 | -
TNT nitroreductase Meisenheimer dihydride complex forming | H+ + NADPH + 2 2 4 6 Trinitrotoluene Meisenheimer monohydride complex => NADP+ + 2 2 4 6 trinitrotoluene Meisenheimer dihydride complex | cytosol | - | DJGOON_01831 | -
2 4 6 trinitrotoluene extrusion pump | H+ [periplasm] + 2 4 6 Trinitrotoluene [cytosol] => H+ [cytosol] + 2 4 6 Trinitrotoluene [extracellular space] | several | - | DJGOON_02576 and DJGOON_04279 and DJGOON_04280 | -

Genes: DJGOON_02576, DJGOON_04279, DJGOON_04280, DJGOON_01526, DJGOON_01831